Lysine degradation in Novosphingobium aromaticivorans (strain DSM 12444)
Subsystem of Path2Models BMID000000140503, a genome-scale metabolic model of Novosphingobium aromaticivorans (strain DSM 12444). It holds 12 reactions and 35 genes.
The model assigns no subsystems; reactions are grouped by the KEGG pathway of their KEGG reaction, so a group may be only a fragment of its pathway. Arrows are two-way because the pipeline did not curate directions.

1. (S)-3-Hydroxybutanoyl-CoA hydro-lyase (MNXR1863_i), EC 4.2.1.-, 4.2.1.116, 4.2.1.17, 4.2.1.55
   H2O + crotonoyl-CoA(4-) <=> (S)-3-hydroxybutanoyl-CoA(4-)  (intracellular)
   Genes: Saro_0859 or Saro_1283 or Saro_1417 or Saro_3753 or Saro_3755 or MetaCyc_GHBU_3458_MONOMER or MetaCyc_GHBU_3468_MONOMER or MetaCyc_GHBU_3703_MONOMER or MetaCyc_GHBU_3766_MONOMER or MetaCyc_GHBU_518_MONOMER or MetaCyc_GHBU_525_MONOMER or MetaCyc_GHBU_871_MONOMER or MetaCyc_GHBU_1488_MONOMER

2. (S)-3-Hydroxybutanoyl-CoA:NAD+ oxidoreductase (MNXR2899_i), EC 1.1.1.157, 1.1.1.211, 1.1.1.35
   H(+) + NADH(2-) + acetoacetyl-CoA(4-) <=> (S)-3-hydroxybutanoyl-CoA(4-) + NAD(+)  (intracellular)
   Genes: Saro_0554

3. N6-(L-1,3-Dicarboxypropyl)-L-lysine:NAD+ oxidoreductase (L-lysine-forming) (MNXR4761_i), EC 1.5.1.7
   H2O + L-saccharopine + NAD(+) <=> H(+) + NADH(2-) + 2-oxoglutarate + L-lysinium(1+)  (intracellular)
   Genes: Saro_1790

4. N6-(L-1,3-Dicarboxypropyl)-L-lysine:NADP+ oxidoreductase (L-lysine-forming) (MNXR4762_i), EC 1.5.1.7, 1.5.1.8
   H2O + L-saccharopine + NADP(+) <=> H(+) + 2-oxoglutarate + NADPH + L-lysinium(1+)  (intracellular)
   Genes: Saro_1790

5. 4-Trimethylammoniobutanal:NAD+ 1-oxidoreductase (MNXR6959_i), EC 1.2.1.3, 1.2.1.47
   H2O + NAD(+) + 4-trimethylammoniobutanal <=> 2 H(+) + NADH(2-) + 4-(trimethylammonio)butanoate  (intracellular)
   Genes: Saro_1104 or Saro_1197 or Saro_2503 or Saro_2869

6. Butanoyl-CoA:(acceptor) 2,3-oxidoreductase (MNXR410_i), EC 1.3.1.44, 1.3.8.1, 1.3.99.2
   H(+) + NADH(2-) + crotonoyl-CoA(4-) <=> butanoyl-CoA + NAD(+)  (intracellular)
   Genes: Saro_1705 or Saro_2511

7. butanoyl-CoA:NADP+ 2,3-oxidoreductase (MNXR9231_i), EC 1.3.1.86
   H(+) + crotonoyl-CoA(4-) + NADPH <=> butanoyl-CoA + NADP(+)  (intracellular)
   Genes: MetaCyc_GHBU_870_MONOMER

8. N6-(L-1,3-Dicarboxypropyl)-L-lysine:NAD+ oxidoreductase (MNXR32776_i), EC 1.5.1.9
   H2O + L-saccharopine + NAD(+) <=> H(+) + NADH(2-) + allysine zwitterion + L-glutamate  (intracellular)
   Genes: MetaCyc_GHBU_147_MONOMER or MetaCyc_GHBU_1815_MONOMER

9. Acetyl-CoA:acetyl-CoA C-acetyltransferase (MNXR341_i), EC 2.3.1.16, 2.3.1.9
   CoA + acetoacetyl-CoA(4-) <=> 2 acetyl-CoA(4-)  (intracellular)
   Genes: Saro_0809 or Saro_1069 or Saro_1222 or Saro_2306 or Saro_2349 or Saro_2502 or Saro_3758 or Saro_3766

10. 2-Oxoadipate:lipoamde 2-oxidoreductase(decarboxylating and acceptor-succinylating) (MNXR48472_i), EC 1.2.4.2
   2 H(+) + 2-oxoadipate(2-) + Enzyme N6-(lipoyl)lysine <=> CO(2) + [Dihydrolipoyllysine-residue succinyltransferase] S-glutaryldihydrolipoyllysine  (intracellular)
   Genes: Saro_1180

11. Glutaryl-CoA:dihydrolipoamide S-succinyltransferase (MNXR15077_i), EC 2.3.1.61
   dihydrolipoylprotein + glutaryl-CoA(5-) <=> CoA + [Dihydrolipoyllysine-residue succinyltransferase] S-glutaryldihydrolipoyllysine  (intracellular)
   Genes: Saro_1179

12. Glutaryl-CoA:(acceptor) 2,3-oxidoreductase (decarboxylating) (MNXR58248_i), EC 1.3.8.6, 1.3.99.7
   CO(2) + crotonoyl-CoA(4-) + a reduced electron-transfer flavoprotein <=> Electron-transferring flavoprotein + glutaryl-CoA(5-)  (intracellular)
   Genes: Saro_3419